One subsystem of Pelethenecus_faecipullorum_corn_gapFilled_adapted (ParkinsonLab/Chicken_microbiome), a genome-scale metabolic model of an organism or community that the file does not name: 16 reactions and 2 genes.

- ATP + 2'-Deoxy-5-hydroxymethylcytidine-5'-diphosphate <=> ADP + 2'-Deoxy-5-hydroxymethylcytidine-5'-triphosphate in the cytosol. ATP:2'-deoxy-5-hydroxymethylcytidine-5'-diphosphate phosphotransferase (EC 2.7.4.6), encoded by k141_79_4309_3668.
- ATP + UDP <=> ADP + UTP in the cytosol. ATP:UDP phosphotransferase (EC 2.7.4.6), encoded by k141_79_4309_3668.
- H+ + UTP + Formate => H2O + CO2 + dUTP in the cytosol. Anaerobic Uridine desoxribonucleotide-triphosphate reductase (EC 1.1.98.6), encoded by k141_83_14344_16497.
- ATP + dUDP <=> ADP + dUTP in the cytosol. ATP:dUDP phosphotransferase (EC 2.7.4.6), encoded by k141_79_4309_3668.
- ATP + GDP <=> ADP + GTP in the cytosol. ATP:GDP phosphotransferase (EC 2.7.4.6), encoded by k141_79_4309_3668.
- ATP + NDP <=> ADP + NTP in the cytosol. ATP:nucleoside-diphosphate phosphotransferase (EC 2.7.4.6), encoded by k141_79_4309_3668.
- ATP + CDP <=> ADP + CTP in the cytosol. ATP:CDP phosphotransferase (EC 2.7.4.6), encoded by k141_79_4309_3668.
- H+ + Formate + CTP => H2O + CO2 + dCTP in the cytosol. Anaerobic Cytosine desoxribonucleotide-triphosphate reductase (EC 1.1.98.6), encoded by k141_83_14344_16497.
- ATP + dCDP <=> ADP + dCTP in the cytosol. ATP:dCDP phosphotransferase (EC 2.7.4.6), encoded by k141_79_4309_3668.
- ATP + IDP <=> ADP + ITP in the cytosol. ATP:IDP phosphotransferase (EC 2.7.4.6), encoded by k141_79_4309_3668.
- ATP + dADP <=> ADP + dATP in the cytosol. ATP:dADP phosphotransferase (EC 2.7.4.6), encoded by k141_79_4309_3668.
- ATP + dGDP <=> ADP + dGTP in the cytosol. ATP:dGDP phosphotransferase (EC 2.7.4.6), encoded by k141_79_4309_3668.
- ATP + dTDP <=> ADP + TTP in the cytosol. ATP:dTDP phosphotransferase (EC 2.7.4.6), encoded by k141_79_4309_3668.
- ATP + dIDP <=> ADP + dITP in the cytosol. ATP:dIDP phosphotransferase (EC 2.7.4.6), encoded by k141_79_4309_3668.
- ATP + H+ + Formate => H2O + CO2 + dATP in the cytosol. Anaerobic Adenosine desoxribonucleotide-triphosphate reductase (EC 1.1.98.6), encoded by k141_83_14344_16497.
- H+ + Formate + GTP => H2O + CO2 + dGTP in the cytosol. Anaerobic Guanine desoxribonucleotide-triphosphate reductase (EC 1.1.98.6), encoded by k141_83_14344_16497.

Subsystem: guanosine deoxyribonucleotides de novo biosynthesis II